One subsystem of AGORA2 Escherichia coli P0302308 10, a genome-scale metabolic model of Escherichia coli P0302308 10, version 2.01: 11 reactions and 20 genes.

1. glutamate racemase, EC 5.1.1.3
   D-Glutamate <-> L-glutamate  (cytosol)
   Genes: 1116158.3.4337.peg

2. 4-aminobutyrate transaminase, EC 2.6.1.19
   4-Aminobutanoate + 2-Oxoglutarate <-> L-glutamate + Succinic semialdehyde  (cytosol)
   Genes: ECP030230810_RS10825 or ECP030230810_RS17325

3. L-Alanine Transaminase, EC 2.6.1.2
   2-Oxoglutarate + L-alanine <-> L-glutamate + Pyruvate  (cytosol)
   Genes: 1116158.3.2457.peg

4. Glutamine Synthetase, EC 6.3.1.2
   ATP + L-glutamate + Ammonium -> ADP + L-glutamine + H+ + phosphate  (cytosol)
   Genes: 1116158.3.4228_18.peg

5. glutaminase, EC 1.4.1.13, 1.4.7.1, 3.5.1.2, 3.5.1.38, 4.3.3.6, 6.3.4.2, 6.3.5.2, 6.3.5.4, 6.3.5.5
   L-glutamine + H2O -> L-glutamate + Ammonium  (cytosol)
   Genes: 1116158.3.1689.peg or 1116158.3.551.peg

6. Glutamate Decarboxylase, EC 4.1.1.15
   L-glutamate + H+ -> 4-Aminobutanoate + CO2  (cytosol)
   Genes: ECP030230810_RS06255 or ECP030230810_RS06260 or ECP030230810_RS16560 or ECP030230810_RS16565

7. glutamate dehydrogenase (NADP), EC 1.4.1.4
   L-glutamate + H2O + NADP+ <-> 2-Oxoglutarate + H+ + NADPH + Ammonium  (cytosol)
   Genes: 1116158.3.1912_8.peg

8. L-Glutamate:NADP+ oxidoreductase (transaminating), EC 1.4.1.13
   2 L-glutamate + NADP+ <-> 2-Oxoglutarate + L-glutamine + H+ + NADPH  (cytosol)
   Genes: ECP030230810_RS07800 and (ECP030230810_RS10970 or ECP030230810_RS07795)

9. glutamate synthase (NADH2), EC 1.4.1.13
   2-Oxoglutarate + L-glutamine + H+ + NADH -> 2 L-glutamate + NAD+  (cytosol)
   Genes: 1116158.3.2665_2.peg or 1116158.3.3121_2.peg or 1116158.3.3529_1.peg or 1116158.3.3530_2.peg

10. 1-pyrroline-5-carboxylate dehydrogenase, EC 1.5.1.12
   1-Pyrroline-5-carboxylate + 2 H2O + NAD+ -> L-glutamate + H+ + NADH  (cytosol)
   Genes: ECP030230810_RS18630

11. 1-pyrroline-5-carboxylate dehydrogenase, EC 1.5.1.12
   L-Glutamate 5-semialdehyde + H2O + NAD+ -> L-glutamate + 2 H+ + NADH  (cytosol)
   Genes: ECP030230810_RS18630

Genes: ECP030230810_RS10825, ECP030230810_RS17325, 1116158.3.2457.peg, 1116158.3.4228_18.peg, ECP030230810_RS06255, ECP030230810_RS06260, ECP030230810_RS16560, ECP030230810_RS16565, 1116158.3.1912_8.peg, 1116158.3.1689.peg, 1116158.3.551.peg, ECP030230810_RS07800, ECP030230810_RS10970, ECP030230810_RS07795, 1116158.3.4337.peg, 1116158.3.2665_2.peg, 1116158.3.3121_2.peg, 1116158.3.3529_1.peg, 1116158.3.3530_2.peg, ECP030230810_RS18630

Subsystem: Glutamate metabolism